Metabolic pathways - Caldithrix abyssi (part 4 of 7)
KEGG pathway caby01100
Organism: Caldithrix abyssi (Prokaryotes > Bacteria > Calditrichota > Caldithrix)
Derived from the reference map by orthology, which does not show that the pathway is active here.

C1-unit interconversion, prokaryotes (module M00140, partly present)
1) Tetrahydrofolate <=> 5,10-Methylenetetrahydrofolate. 5,10-Methylenetetrahydrofolate + Glycine + H2O <=> Tetrahydrofolate + L-Serine (R00945, EC 2.1.2.1). Catalysed by glycine hydroxymethyltransferase: glyA (Cabys_4203).
2) 5,10-Methylenetetrahydrofolate <=> 5,10-Methenyltetrahydrofolate. 5,10-Methylenetetrahydrofolate + NADP+ <=> 5,10-Methenyltetrahydrofolate + NADPH (R01220, EC 1.5.1.5). Catalysed by methylenetetrahydrofolate dehydrogenase (NADP+) / methenyltetrahydrofolate cyclohydrolase: folD (Cabys_2651).
3) 5,10-Methenyltetrahydrofolate <=> 10-Formyltetrahydrofolate. 5,10-Methenyltetrahydrofolate + H2O <=> 10-Formyltetrahydrofolate + H+ (R01655, EC 3.5.4.9). Catalysed by methylenetetrahydrofolate dehydrogenase (NADP+) / methenyltetrahydrofolate cyclohydrolase: folD.
4) 10-Formyltetrahydrofolate <=> Tetrahydrofolate. Reaction R00943. No gene is listed for this step.

Propanoyl-CoA metabolism, propanoyl-CoA => succinyl-CoA (module M00741, partly present)
1) Propanoyl-CoA <=> (S)-Methylmalonyl-CoA. ATP + Propanoyl-CoA + HCO3- <=> ADP + Orthophosphate + (S)-Methylmalonyl-CoA (R01859, EC 6.4.1.3). Catalysed by propionyl-CoA carboxylase beta subunit: Cabys_1887.
2) (S)-Methylmalonyl-CoA <=> (R)-Methylmalonyl-CoA. (R)-Methylmalonyl-CoA <=> (S)-Methylmalonyl-CoA (R02765, EC 5.1.99.1). Catalysed by methylmalonyl-CoA/ethylmalonyl-CoA epimerase: Cabys_110.
3) (R)-Methylmalonyl-CoA <=> Succinyl-CoA (R00833, EC 5.4.99.2). Catalysed by methylmalonyl-CoA mutase, N-terminal domain: Cabys_107, Cabys_1883; methylmalonyl-CoA mutase, C-terminal domain: Cabys_108, Cabys_1884.

Ornithine biosynthesis, mediated by LysW, glutamate => ornithine (module M00763, partly present)
1) L-Glutamate <=> LysW-L-glutamate. Reaction R10929. No gene is listed for this step.
2) LysW-L-glutamate <=> LysW-L-glutamyl 5-phosphate. LysW-L-glutamate + ATP <=> LysW-L-glutamyl 5-phosphate + ADP (R10930, EC 2.7.2.19). Catalysed by [amino group carrier protein]-L-2-aminoadipate/L-glutamate 6-kinase: Cabys_3151.
3) LysW-L-glutamyl 5-phosphate <=> LysW-L-glutamate 5-semialdehyde. LysW-L-glutamyl 5-phosphate + NADPH + H+ <=> LysW-L-glutamate 5-semialdehyde + NADP+ + Orthophosphate (R10931, EC 1.2.1.106). Catalysed by [amino group carrier protein]-6-phospho-L-2-aminoadipate/5-phospho-L-glutamate reductase: argC.
4) LysW-L-glutamate 5-semialdehyde <=> LysW-L-ornithine. LysW-L-glutamate 5-semialdehyde + L-Glutamate <=> LysW-L-ornithine + 2-Oxoglutarate (R10932, EC 2.6.1.-). Catalysed by [amino-group carrier protein]-gamma-(L-lysyl/L-ornithyl)-L-glutamate aminotransferase: Cabys_1935, argD.
5) LysW-L-ornithine <=> L-Ornithine. Reaction R10933. No gene is listed for this step.

Isoleucine biosynthesis, pyruvate => 2-oxobutanoate (module M00535, partly present)
1) Pyruvate <=> (R)-2-Methylmalate. Reaction R07399. No gene is listed for this step.
2) (R)-2-Methylmalate <=> 2-Methylmaleate. (R)-2-Methylmalate <=> 2-Methylmaleate + H2O (R03896, EC 4.2.1.35). Catalysed by 3-isopropylmalate/(R)-2-methylmalate dehydratase large subunit: Cabys_2631, Cabys_3199; 3-isopropylmalate/(R)-2-methylmalate dehydratase small subunit: Cabys_3198.
3) 2-Methylmaleate <=> D-erythro-3-Methylmalate. 2-Methylmaleate + H2O <=> D-erythro-3-Methylmalate (R03898, EC 4.2.1.35). Catalysed by 3-isopropylmalate/(R)-2-methylmalate dehydratase large subunit: Cabys_2631, Cabys_3199; 3-isopropylmalate/(R)-2-methylmalate dehydratase small subunit: Cabys_3198.
4) D-erythro-3-Methylmalate <=> 2-Oxobutanoate. 2-Oxobutanoate + CO2 + NADH + H+ <=> D-erythro-3-Methylmalate + NAD+ (R00994, EC 1.1.1.85). Catalysed by 3-isopropylmalate dehydrogenase: leuB.

Galactose degradation, Leloir pathway, galactose => alpha-D-glucose-1P (module M00632, partly present)
1) D-Galactose <=> alpha-D-Galactose (R10619, EC 5.1.3.3). Catalysed by aldose 1-epimerase: Cabys_1589, Cabys_2805.
2) alpha-D-Galactose <=> alpha-D-Galactose 1-phosphate. ATP + alpha-D-Galactose <=> ADP + alpha-D-Galactose 1-phosphate (R01092, EC 2.7.1.6). Catalysed by galactokinase: Cabys_2802.
3) alpha-D-Galactose 1-phosphate + UDP-glucose <=> UDP-alpha-D-galactose + D-Glucose 1-phosphate. Reaction R00955. No gene is listed for this step.
4) UDP-alpha-D-galactose <=> UDP-glucose. UDP-glucose <=> UDP-alpha-D-galactose (R00291, EC 5.1.3.2). Catalysed by UDP-glucose 4-epimerase: Cabys_1533, Cabys_3944.

Trehalose biosynthesis, D-glucose-1P => trehalose (module M00565, partly present)
1) D-Glucose 1-phosphate <=> ADP-glucose. ATP + D-Glucose 1-phosphate <=> Diphosphate + ADP-glucose (R00948, EC 2.7.7.27). Catalysed by glucose-1-phosphate adenylyltransferase: Cabys_370.
2) ADP-glucose <=> Amylose. ADP-glucose + Amylose <=> ADP + Amylose (R02421, EC 2.4.1.21). Catalysed by starch synthase: glgA (Cabys_2527), glgA (Cabys_4209).
3) Amylose <=> Starch. Reaction R02110. No gene is listed for this step.
4) Starch <=> Maltodextrin. Starch + n H2O <=> (n+1) Maltodextrin (R11261, EC 3.2.1.68). Catalysed by isoamylase: Cabys_3078.
5) Maltodextrin <=> 1-alpha-D-[(1->4)-alpha-D-Glucosyl](n-1)-alpha-D-glucopyranoside. Reaction R01824. No gene is listed for this step.
6) 1-alpha-D-[(1->4)-alpha-D-Glucosyl](n-1)-alpha-D-glucopyranoside <=> alpha,alpha-Trehalose. Reaction R11256. No gene is listed for this step.

Lipoic acid biosynthesis, plants and bacteria, octanoyl-ACP => dihydrolipoyl-E2/H (module M00881, partly present)
1) Octanoyl-[acp] <=> [Lipoyl-carrier protein E2]-N6-octanoyl-L-lysine. Reaction R12427. No gene is listed for this step.
2) [Lipoyl-carrier protein E2]-N6-octanoyl-L-lysine <=> Enzyme N6-(dihydrolipoyl)lysine. [Lipoyl-carrier protein E2]-N6-octanoyl-L-lysine + [Fe-S] cluster scaffold protein carrying a [4Fe-4S]2+ cluster + 2 S-Adenosyl-L-methionine + 2 Reduced [2Fe-2S] ferredoxin + 8 H+ <=> Enzyme N6-(dihydrolipoyl)lysine + [Fe-S] cluster scaffold protein + 2 Hydrogen sulfide + 4 Fe2+ + 2 L-Methionine + 2 5'-Deoxyadenosine + 2 Oxidized [2Fe-2S] ferredoxin (R12423, EC 2.8.1.8). Catalysed by lipoyl synthase: lipA (Cabys_3307).
3) From the substrate of step 1: Octanoyl-[acp] <=> [Glycine cleavage system H]-N6-octanoyl-L-lysine. Octanoyl-[acp] + Glycine cleavage system H <=> [Glycine cleavage system H]-N6-octanoyl-L-lysine + Acyl-carrier protein (R12428, EC 2.3.1.181). Catalysed by lipoyl(octanoyl) transferase: Cabys_2609.
4) [Glycine cleavage system H]-N6-octanoyl-L-lysine <=> Dihydrolipoylprotein. [Glycine cleavage system H]-N6-octanoyl-L-lysine + [Fe-S] cluster scaffold protein carrying a [4Fe-4S]2+ cluster + 2 S-Adenosyl-L-methionine + 2 Reduced [2Fe-2S] ferredoxin + 8 H+ <=> Dihydrolipoylprotein + [Fe-S] cluster scaffold protein + 2 Hydrogen sulfide + 4 Fe2+ + 2 L-Methionine + 2 5'-Deoxyadenosine + 2 Oxidized [2Fe-2S] ferredoxin (R12424, EC 2.8.1.8). Catalysed by lipoyl synthase: lipA.

Guanine ribonucleotide degradation, GMP => Urate (module M00959, partly present)
1) GMP <=> Guanosine. GMP + H2O <=> Guanosine + Orthophosphate (R01227, EC 3.1.3.5). Catalysed by 5'/3'-nucleotidase: surE.
2) Guanosine <=> Guanine. Guanosine + Orthophosphate <=> Guanine + alpha-D-Ribose 1-phosphate (R02147, EC 2.4.2.1). Catalysed by purine-nucleoside phosphorylase: Cabys_143, Cabys_1618; purine-nucleoside/S-methyl-5'-thioadenosine phosphorylase / adenosine deaminase: Cabys_754.
3) Guanine <=> Xanthine. Reaction R01676. No gene is listed for this step.
4) Xanthine <=> Urate. Reaction R02103 (yagR, yagS, Cabys_2128, yagT), as in step 7 of module M00958.

UDP-GalNAcA biosynthesis, UDP-GlcNAc => UDP-GalNAcA (module M01036, partly present)
1) UDP-N-acetyl-alpha-D-glucosamine <=> UDP-N-acetyl-2-amino-2-deoxy-D-glucuronate. UDP-N-acetyl-alpha-D-glucosamine + 2 NAD+ + H2O <=> UDP-N-acetyl-2-amino-2-deoxy-D-glucuronate + 2 NADH + 2 H+ (R00421, EC 1.1.1.136). Catalysed by UDP-N-acetyl-D-glucosamine dehydrogenase: Cabys_2468.
2) UDP-N-acetyl-2-amino-2-deoxy-D-glucuronate <=> UDP-N-acetyl-D-galactosaminuronic acid (R08706, EC 5.1.3.45). Catalysed by UDP-N-acetylglucosamine/UDP-N-acetyl-alpha-D-glucosaminouronate 4-epimerase: Cabys_766.
3) From the substrate of step 1: UDP-N-acetyl-alpha-D-glucosamine <=> UDP-N-acetyl-D-galactosamine (R00418, EC 5.1.3.7). Catalysed by UDP-N-acetylglucosamine/UDP-N-acetyl-alpha-D-glucosaminouronate 4-epimerase: Cabys_766.
4) UDP-N-acetyl-D-galactosamine <=> UDP-N-acetyl-D-galactosaminuronic acid. Reaction R06894. No gene is listed for this step.

UDP-ManNAc3NAcA biosynthesis, UDP-GlcNAc => UDP-ManNAc3NAcA (module M01035, partly present)
1) UDP-N-acetyl-alpha-D-glucosamine <=> UDP-N-acetyl-2-amino-2-deoxy-D-glucuronate. Reaction R00421 (Cabys_2468), as in step 1 of module M01036.
2) UDP-N-acetyl-2-amino-2-deoxy-D-glucuronate <=> UDP-2-acetamido-2-deoxy-alpha-D-ribo-hex-3-uluronate. UDP-N-acetyl-2-amino-2-deoxy-D-glucuronate + NAD+ <=> UDP-2-acetamido-2-deoxy-alpha-D-ribo-hex-3-uluronate + NADH + H+ (R10140, EC 1.1.1.335). Catalysed by UDP-N-acetyl-2-amino-2-deoxyglucuronate dehydrogenase: Cabys_972.
3) UDP-2-acetamido-2-deoxy-alpha-D-ribo-hex-3-uluronate <=> UDP-2-acetamido-3-amino-2,3-dideoxy-alpha-D-glucuronate. Reaction R10141. No gene is listed for this step.
4) UDP-2-acetamido-3-amino-2,3-dideoxy-alpha-D-glucuronate <=> UDP-2,3-diacetamido-2,3-dideoxy-alpha-D-glucuronate. Acetyl-CoA + UDP-2-acetamido-3-amino-2,3-dideoxy-alpha-D-glucuronate <=> CoA + UDP-2,3-diacetamido-2,3-dideoxy-alpha-D-glucuronate (R10100, EC 2.3.1.201). Catalysed by UDP-2-acetamido-3-amino-2,3-dideoxy-glucuronate N-acetyltransferase: Cabys_3435.
5) UDP-2,3-diacetamido-2,3-dideoxy-alpha-D-glucuronate <=> UDP-2,3-diacetamido-2,3-dideoxy-alpha-D-mannuronate. Reaction R09600. No gene is listed for this step.

Serine biosynthesis, glycerate-3P => serine (module M00020, partly present)
1) 3-Phospho-D-glycerate <=> 3-Phosphonooxypyruvate. 3-Phospho-D-glycerate + NAD+ <=> 3-Phosphonooxypyruvate + NADH + H+ (R01513, EC 1.1.1.95). Catalysed by D-3-phosphoglycerate dehydrogenase / 2-oxoglutarate reductase: Cabys_2919.
2) 3-Phosphonooxypyruvate <=> O-Phospho-L-serine. O-Phospho-L-serine + 2-Oxoglutarate <=> 3-Phosphonooxypyruvate + L-Glutamate (R04173, EC 2.6.1.52). Catalysed by phosphoserine aminotransferase: serC (Cabys_3267).
3) O-Phospho-L-serine <=> L-Serine. Reaction R00582. No gene is listed for this step.

Polyamine biosynthesis, arginine => agmatine => putrescine => spermidine (module M00133, partly present)
1) L-Arginine <=> Agmatine. L-Arginine <=> Agmatine + CO2 (R00566, EC 4.1.1.19). Catalysed by arginine decarboxylase: Cabys_1231.
2) Agmatine <=> Putrescine. Reaction R01157. No gene is listed for this step.
3) New starting compound: S-Adenosyl-L-methionine <=> S-Adenosylmethioninamine. Reaction R00178. No gene is listed for this step.
4) S-Adenosylmethioninamine + Putrescine <=> Spermidine. S-Adenosylmethioninamine + Putrescine <=> 5'-Methylthioadenosine + Spermidine (R01920, EC 2.5.1.16). Catalysed by spermidine synthase: Cabys_3243, speE (Cabys_4101).

Glycogen degradation, glycogen => glucose-6P (module M00855, partly present)
1) Starch <=> D-Glucose 1-phosphate. Starch + Orthophosphate <=> Amylose + D-Glucose 1-phosphate (R02111, EC 2.4.1.1). Catalysed by glycogen phosphorylase: Cabys_3559; 4-alpha-glucanotransferase: Cabys_1233.
2) D-Glucose 1-phosphate <=> D-Glucose 6-phosphate (R08639, EC 5.4.2.2). Catalysed by phosphomannomutase / phosphoglucomutase: Cabys_3279.

GDP-DDmanHep biosynthesis, sedoheptulose-7P => GDP-DDmanHep (module M01028, partly present)
1) Sedoheptulose 7-phosphate <=> D-glycero-alpha-D-manno-Heptose 7-phosphate (R09769, EC 5.3.1.28). Catalysed by D-sedoheptulose 7-phosphate isomerase: gmhA.
2) D-glycero-alpha-D-manno-Heptose 7-phosphate <=> D-glycero-alpha-D-manno-Heptose 1,7-bisphosphate. Reaction R09770. No gene is listed for this step.
3) D-glycero-alpha-D-manno-Heptose 1,7-bisphosphate <=> D-glycero-alpha-D-manno-Heptose 1-phosphate. D-glycero-alpha-D-manno-Heptose 1,7-bisphosphate + H2O <=> D-glycero-alpha-D-manno-Heptose 1-phosphate + Orthophosphate (R09771, EC 3.1.3.83). Catalysed by D-glycero-D-manno-heptose 1,7-bisphosphate phosphatase: Cabys_4208.
4) D-glycero-alpha-D-manno-Heptose 1-phosphate <=> GDP-D-glycero-alpha-D-manno-heptose. Reaction R09772. No gene is listed for this step.

UDP-Xyl/L-Ara biosynthesis, UDP-Glc => UDP-Xyl => UDP-L-Ala (module M00997, partly present)
1) UDP-glucose <=> UDP-glucuronate. UDP-glucose + H2O + 2 NAD+ <=> UDP-glucuronate + 2 NADH + 2 H+ (R00286, EC 1.1.1.22). Catalysed by UDPglucose 6-dehydrogenase: Cabys_2469.
2) UDP-glucuronate <=> UDP-D-xylose. UDP-glucuronate <=> UDP-D-xylose + CO2 (R01384, EC 4.1.1.35). Catalysed by UDP-glucuronate decarboxylase: Cabys_1807.
3) UDP-D-xylose <=> UDP-L-arabinose. Reaction R01473. No gene is listed for this step.

Further reactions
* 3-Oxopropanoate <=> 3-Hydroxypropanoate. 3-Hydroxypropanoate + NADP+ <=> 3-Oxopropanoate + NADPH + H+ (R09289, EC 1.1.1.-). Catalysed by 3-hydroxy acid dehydrogenase / malonic semialdehyde reductase: Cabys_2867.
* 3-Hydroxypropionyl-CoA <=> Propenoyl-CoA. 3-Hydroxypropionyl-CoA <=> Propenoyl-CoA + H2O (R03045, EC 4.2.1.17). Catalysed by 3-hydroxyacyl-CoA dehydrogenase / enoyl-CoA hydratase / 3-hydroxybutyryl-CoA epimerase: Cabys_292.
* trans,trans-Farnesyl diphosphate <=> Presqualene diphosphate. 2 trans,trans-Farnesyl diphosphate <=> Diphosphate + Presqualene diphosphate (R00702, EC 2.5.1.21). Catalysed by farnesyl-diphosphate farnesyltransferase: Cabys_3345.
* Presqualene diphosphate <=> Squalene. Presqualene diphosphate + NADPH + H+ <=> Diphosphate + Squalene + NADP+ (R02872, EC 2.5.1.21). Catalysed by farnesyl-diphosphate farnesyltransferase: Cabys_3345.
* Acetaldehyde <=> Acetyl-CoA. Acetaldehyde + CoA + NAD+ <=> Acetyl-CoA + NADH + H+ (R00228, EC 1.2.1.10). Catalysed by aldehyde dehydrogenase: Cabys_346.
* 3-Oxo-OPC8-CoA <=> OPC6-CoA. OPC6-CoA + Acetyl-CoA <=> CoA + 3-Oxo-OPC8-CoA (R07891, EC 2.3.1.16). Catalysed by acetyl-CoA acyltransferase: Cabys_291.
* 3-Oxo-OPC6-CoA <=> OPC4-CoA. OPC4-CoA + Acetyl-CoA <=> CoA + 3-Oxo-OPC6-CoA (R07895, EC 2.3.1.16). Catalysed by acetyl-CoA acyltransferase: Cabys_291.
* 3-Oxo-OPC4-CoA <=> (+)-7-Isojasmonic acid CoA. (+)-7-Isojasmonic acid CoA + Acetyl-CoA <=> CoA + 3-Oxo-OPC4-CoA (R07899, EC 2.3.1.16). Catalysed by acetyl-CoA acyltransferase: Cabys_291.
* (Z)-But-1-ene-1,2,4-tricarboxylate <=> Homoisocitrate. Homoisocitrate <=> (Z)-But-1-ene-1,2,4-tricarboxylate + H2O (R04371, EC 4.2.1.36). Catalysed by homoaconitate hydratase: Cabys_582.
* (2S)-Ethylmalonyl-CoA <=> (2R)-Ethylmalonyl-CoA (R09979, EC 5.1.99.1). Catalysed by methylmalonyl-CoA/ethylmalonyl-CoA epimerase: Cabys_110.
* 2-Oxoglutarate <=> L-Glutamate. L-Glutamate + NADP+ + H2O <=> 2-Oxoglutarate + Ammonia + NADPH + H+ (R00248, EC 1.4.1.13, 1.4.1.3, 1.4.1.4). Catalysed by glutamate dehydrogenase (NAD(P)+): Cabys_1552; glutamate dehydrogenase (NADP+): Cabys_1155; glutamate synthase (NADPH) large chain: Cabys_1739; glutamate synthase (NADPH) small chain: Cabys_1740, Cabys_788, Cabys_801.
* D-Erythrose 4-phosphate + Glycerone phosphate <=> Sedoheptulose 1,7-bisphosphate. Sedoheptulose 1,7-bisphosphate <=> Glycerone phosphate + D-Erythrose 4-phosphate (R01829, EC 4.1.2.13). Catalysed by fructose-bisphosphate aldolase, class II: Cabys_2273; fructose-bisphosphate aldolase, class I: fba.
* 5'-Methylthioadenosine <=> 5-Methylthio-D-ribose. 5'-Methylthioadenosine + H2O <=> Adenine + 5-Methylthio-D-ribose (R01401, EC 3.2.2.9). Catalysed by adenosylhomocysteine nucleosidase: Cabys_3768.
* 5'-Methylthioadenosine <=> S-Methyl-5-thio-D-ribose 1-phosphate. 5'-Methylthioadenosine + Orthophosphate <=> Adenine + S-Methyl-5-thio-D-ribose 1-phosphate (R01402, EC 2.4.2.28). Catalysed by purine-nucleoside/S-methyl-5'-thioadenosine phosphorylase / adenosine deaminase: Cabys_754.
* S-Methyl-5-thio-D-ribose 1-phosphate <=> S-Methyl-5-thio-D-ribulose 1-phosphate (R04420, EC 5.3.1.23). Catalysed by methylthioribose-1-phosphate isomerase: mtnA (Cabys_9).
* trans-Anhydromevalonate 5-phosphate <=> Isopentenyl phosphate. trans-Anhydromevalonate 5-phosphate <=> Isopentenyl phosphate + CO2 (R12895, EC 4.1.1.126). Catalysed by flavin prenyltransferase: Cabys_3281.
* 5-Oxopentanoate <=> Glutarate. 5-Oxopentanoate + NAD+ + H2O <=> Glutarate + NADH + H+ (R02401, EC 1.2.1.20). Catalysed by succinate-semialdehyde dehydrogenase / glutarate-semialdehyde dehydrogenase: Cabys_1891.
* (S)-2-Hydroxyglutarate <=> 2-Oxoglutarate. (S)-2-Hydroxyglutarate + Quinone <=> 2-Oxoglutarate + Hydroquinone (R12217, EC 1.1.5.13). Catalysed by (S)-2-hydroxyglutarate dehydrogenase: Cabys_716.
* Glutaryl-CoA <=> Crotonoyl-CoA. Glutaryl-CoA + Electron-transferring flavoprotein <=> Crotonoyl-CoA + Reduced electron-transferring flavoprotein + CO2 (R02488, EC 1.3.8.6). Catalysed by glutaryl-CoA dehydrogenase: Cabys_483.
* L-2-Aminoadipate 6-semialdehyde <=> L-2-Aminoadipate (R13037). Catalysed by L-aminoadipate-semialdehyde dehydrogenase: Cabys_2051.
* Hydroxypyruvate <=> D-Glycerate. D-Glycerate + NAD+ <=> Hydroxypyruvate + NADH + H+ (R01388, EC 1.1.1.26). Catalysed by glyoxylate reductase: Cabys_724.
* D-Glycerate <=> 2-Phospho-D-glycerate. D-Glycerate + ATP <=> 2-Phospho-D-glycerate + ADP (R08572, EC 2.7.1.165). Catalysed by glycerate 2-kinase: Cabys_1406.
* alpha-D-Glucose 6-phosphate <=> beta-D-Glucose 6-phosphate (R02739, EC 5.3.1.9). Catalysed by glucose-6-phosphate isomerase: Cabys_862; glucose/mannose-6-phosphate isomerase: Cabys_3891.
* Malonyl-[acp] methyl ester <=> 3-Ketoglutaryl-[acp] methyl ester. Malonyl-[acp] methyl ester + Malonyl-[acyl-carrier protein] <=> 3-Ketoglutaryl-[acp] methyl ester + CO2 + Acyl-carrier protein (R10115, EC 2.3.1.179). Catalysed by 3-oxoacyl-[acyl-carrier-protein] synthase II: Cabys_3455.
* 3-Ketoglutaryl-[acp] methyl ester <=> 3-Hydroxyglutaryl-[acp] methyl ester. 3-Ketoglutaryl-[acp] methyl ester + NADPH + H+ <=> 3-Hydroxyglutaryl-[acp] methyl ester + NADP+ (R10116, EC 1.1.1.100). Catalysed by 3-oxoacyl-[acyl-carrier protein] reductase: Cabys_2943, Cabys_3412, Cabys_3457, Cabys_573, Cabys_734.
* Glutaryl-[acp] methyl ester <=> 3-Ketopimeloyl-[acp] methyl ester. Glutaryl-[acp] methyl ester + Malonyl-[acyl-carrier protein] <=> 3-Ketopimeloyl-[acp] methyl ester + CO2 + Acyl-carrier protein (R10119, EC 2.3.1.179). Catalysed by 3-oxoacyl-[acyl-carrier-protein] synthase II: Cabys_3455.
* 3-Ketopimeloyl-[acp] methyl ester <=> 3-Hydroxypimeloyl-[acp] methyl ester. 3-Ketopimeloyl-[acp] methyl ester + NADPH + H+ <=> 3-Hydroxypimeloyl-[acp] methyl ester + NADP+ (R10120, EC 1.1.1.100). Catalysed by 3-oxoacyl-[acyl-carrier protein] reductase: Cabys_2943, Cabys_3412, Cabys_3457, Cabys_573, Cabys_734.
* Uridine <=> alpha-D-Ribose 1-phosphate. Uridine + Orthophosphate <=> Uracil + alpha-D-Ribose 1-phosphate (R01876, EC 2.4.2.2). Catalysed by pyrimidine-nucleoside phosphorylase: Cabys_3612.
* D-Ribulose 1-phosphate <=> Glycerone phosphate. D-Ribulose 1-phosphate <=> Glycerone phosphate + Glycolaldehyde (R12696, EC 4.1.2.17). Catalysed by L-fuculose-phosphate aldolase: Cabys_1808, Cabys_1809.
* Adenylyl-[sulfur-carrier protein] <=> Thiocarboxy-[sulfur-carrier protein]. [Enzyme]-S-sulfanylcysteine + Adenylyl-[sulfur-carrier protein] + Reduced acceptor <=> AMP + Thiocarboxy-[sulfur-carrier protein] + [Enzyme]-cysteine + Acceptor (R07461, EC 2.8.1.4). Catalysed by tRNA uracil 4-sulfurtransferase: thiI (Cabys_2028).
* L-Tyrosine <=> Iminoglycine. L-Tyrosine + S-Adenosyl-L-methionine + Reduced acceptor <=> Iminoglycine + 4-Cresol + 5'-Deoxyadenosine + L-Methionine + Acceptor (R10246, EC 4.1.99.19). Catalysed by 2-iminoacetate synthase: Cabys_3686.
* Demethylmenaquinol <=> Menaquinol. Demethylmenaquinol + S-Adenosyl-L-methionine <=> Menaquinol + S-Adenosyl-L-homocysteine (R09736, EC 2.1.1.163). Catalysed by demethylmenaquinone methyltransferase / 2-methoxy-6-polyprenyl-1,4-benzoquinol methylase: menG (Cabys_3280).
* 4-Hydroxybenzoate + all-trans-Polyprenyl diphosphate <=> 4-Hydroxy-3-polyprenylbenzoate. all-trans-Polyprenyl diphosphate + 4-Hydroxybenzoate <=> 4-Hydroxy-3-polyprenylbenzoate + Diphosphate (R05000, EC 2.5.1.39). Catalysed by 4-hydroxybenzoate polyprenyltransferase: Cabys_3282.
* 4-Hydroxy-3-polyprenylbenzoate <=> 2-Polyprenylphenol. 2-Polyprenylphenol + CO2 <=> 4-Hydroxy-3-polyprenylbenzoate (R04985, EC 4.1.1.98). Catalysed by 4-hydroxy-3-polyprenylbenzoate decarboxylase: Cabys_548; flavin prenyltransferase: Cabys_3281.
* 2-Methoxy-6-all-trans-polyprenyl-1,4-benzoquinol <=> 5-Methoxy-2-methyl-3-(all-trans-polyprenyl)benzene-1,4-diol. S-Adenosyl-L-methionine + 2-Methoxy-6-all-trans-polyprenyl-1,4-benzoquinol <=> S-Adenosyl-L-homocysteine + 5-Methoxy-2-methyl-3-(all-trans-polyprenyl)benzene-1,4-diol (R09737, EC 2.1.1.201). Catalysed by demethylmenaquinone methyltransferase / 2-methoxy-6-polyprenyl-1,4-benzoquinol methylase: menG.
* Cob(II)yrinate a,c diamide <=> Adenosyl cobyrinate a,c diamide. 2 ATP + 2 Cob(II)yrinate a,c diamide + [Reduced NADPH---hemoprotein reductase] <=> 2 Triphosphate + 2 Adenosyl cobyrinate a,c diamide + [Oxidized NADPH---hemoprotein reductase] (R12184, EC 2.5.1.17). Catalysed by cob(I)alamin adenosyltransferase: Cabys_3124; cob(I)alamin adenosyltransferase: Cabys_354.
* 5-Carboxy-2-pentenoyl-CoA <=> (3S)-3-Hydroxyadipyl-CoA. 5-Carboxy-2-pentenoyl-CoA + H2O <=> (3S)-3-Hydroxyadipyl-CoA (R06942, EC 4.2.1.17). Catalysed by 3-hydroxyacyl-CoA dehydrogenase / enoyl-CoA hydratase / 3-hydroxybutyryl-CoA epimerase: Cabys_292.
* (3S)-3-Hydroxyadipyl-CoA <=> 3-Oxoadipyl-CoA. (3S)-3-Hydroxyadipyl-CoA + NAD+ <=> 3-Oxoadipyl-CoA + NADH + H+ (R06941, EC 1.1.1.157, 1.1.1.35). Catalysed by 3-hydroxybutyryl-CoA dehydrogenase: Cabys_3013, Cabys_3464; 3-hydroxyacyl-CoA dehydrogenase / enoyl-CoA hydratase / 3-hydroxybutyryl-CoA epimerase: Cabys_292.
* 3-Oxoadipyl-CoA <=> Succinyl-CoA. Succinyl-CoA + Acetyl-CoA <=> CoA + 3-Oxoadipyl-CoA (R00829, EC 2.3.1.16). Catalysed by acetyl-CoA acyltransferase: Cabys_291.
* L-Leucine <=> 4-Methyl-2-oxopentanoate. L-Leucine + 2-Oxoglutarate <=> 4-Methyl-2-oxopentanoate + L-Glutamate (R01090, EC 2.6.1.42). Catalysed by branched-chain amino acid aminotransferase: Cabys_656.
* 4-Methyl-2-oxopentanoate + Thiamin diphosphate <=> 3-Methyl-1-hydroxybutyl-ThPP + CO2 (R07601, EC 1.2.4.4). Catalysed by 2-oxoisovalerate dehydrogenase E1 component: Cabys_3508.
* 3-Methyl-1-hydroxybutyl-ThPP + Enzyme N6-(lipoyl)lysine <=> [Dihydrolipoyllysine-residue (2-methylpropanoyl)transferase] S-(3-methylbutanoyl)dihydrolipoyllysine + Thiamin diphosphate (R07602, EC 1.2.4.4). Catalysed by 2-oxoisovalerate dehydrogenase E1 component: Cabys_3508.
* 3-Methylcrotonyl-CoA <=> 3-Methylglutaconyl-CoA. ATP + 3-Methylcrotonyl-CoA + HCO3- <=> ADP + Orthophosphate + 3-Methylglutaconyl-CoA (R04138, EC 6.4.1.4). Catalysed by 3-methylcrotonyl-CoA carboxylase beta subunit: Cabys_2404.
* 3-Methylglutaconyl-CoA <=> (S)-3-Hydroxy-3-methylglutaryl-CoA. (S)-3-Hydroxy-3-methylglutaryl-CoA <=> 3-Methylglutaconyl-CoA + H2O (R02085, EC 4.2.1.18). Catalysed by methylglutaconyl-CoA hydratase: Cabys_2403.
* Oxaloacetate <=> L-Aspartate. L-Aspartate + 2-Oxoglutarate <=> Oxaloacetate + L-Glutamate (R00355, EC 2.6.1.1). Catalysed by aspartate aminotransferase: Cabys_115, Cabys_2586.
* Coenzyme M 7-mercaptoheptanoylthreonine-phosphate heterodisulfide <=> Coenzyme B + Coenzyme M. Coenzyme B + Coenzyme M + 2 Oxidized ferredoxin <=> Coenzyme M 7-mercaptoheptanoylthreonine-phosphate heterodisulfide + 2 Reduced ferredoxin + 2 H+ (R11931, EC 1.8.7.3). Catalysed by heterodisulfide reductase subunit A2: Cabys_1917; heterodisulfide reductase subunit B2: Cabys_1918; heterodisulfide reductase subunit C2: Cabys_1919.
* Coenzyme M 7-mercaptoheptanoylthreonine-phosphate heterodisulfide <=> Coenzyme B + Coenzyme M. Coenzyme B + Coenzyme M + 2 Coenzyme F420 + 2 Reduced ferredoxin + 2 H+ <=> Coenzyme M 7-mercaptoheptanoylthreonine-phosphate heterodisulfide + 2 Reduced coenzyme F420 + 2 Oxidized ferredoxin (R11928, EC 1.8.98.4). Catalysed by heterodisulfide reductase subunit A2: Cabys_1917; heterodisulfide reductase subunit B2: Cabys_1918; heterodisulfide reductase subunit C2: Cabys_1919.
* Coenzyme M 7-mercaptoheptanoylthreonine-phosphate heterodisulfide <=> Coenzyme B + Coenzyme M. Coenzyme B + Coenzyme M + 2 Reduced ferredoxin + 2 H+ <=> Coenzyme M 7-mercaptoheptanoylthreonine-phosphate heterodisulfide + 2 Oxidized ferredoxin + 2 Hydrogen (R11943, EC 1.8.98.5). Catalysed by heterodisulfide reductase subunit A2: Cabys_1917; heterodisulfide reductase subunit B2: Cabys_1918; heterodisulfide reductase subunit C2: Cabys_1919; F420-non-reducing hydrogenase large subunit: Cabys_1914; F420-non-reducing hydrogenase iron-sulfur subunit: Cabys_1916; F420-non-reducing hydrogenase small subunit: Cabys_1915.
* Coenzyme M 7-mercaptoheptanoylthreonine-phosphate heterodisulfide <=> Coenzyme B + Coenzyme M. Coenzyme B + Coenzyme M + 2 Reduced ferredoxin + 2 CO2 + 2 H+ <=> Coenzyme M 7-mercaptoheptanoylthreonine-phosphate heterodisulfide + 2 Oxidized ferredoxin + 2 Formate (R11944, EC 1.8.98.6). Catalysed by heterodisulfide reductase subunit A2: Cabys_1917; heterodisulfide reductase subunit B2: Cabys_1918; heterodisulfide reductase subunit C2: Cabys_1919; F420-non-reducing hydrogenase iron-sulfur subunit: Cabys_1916.
* Anthraniloyl-CoA <=> 2-Methylquinolin-4-ol. Anthraniloyl-CoA + 2 Malonyl-CoA <=> 2-Methylquinolin-4-ol + 3 CO2 + 3 CoA (R12049, EC 2.3.1.-). Catalysed by acyl carrier protein: acpP (Cabys_1345), Cabys_3414, acpP (Cabys_3456).
* Indoleglycerol phosphate <=> Indole. Indoleglycerol phosphate <=> Indole + D-Glyceraldehyde 3-phosphate (R02340, EC 4.2.1.20). Catalysed by tryptophan synthase alpha chain: trpA; tryptophan synthase beta chain: trpB; tryptophan synthase beta chain: trpB.
* Hydroxylamine <=> Nitrite. Hydroxylamine + H2O + 4 Ferricytochrome c <=> Nitrite + 4 Ferrocytochrome c + 5 H+ (R10164, EC 1.7.2.6). Catalysed by hydroxylamine dehydrogenase: Cabys_2203, Cabys_2556.
* Nitric oxide <=> Nitrous oxide. 2 Nitric oxide + 2 Ferrocytochrome c + 2 H+ <=> Nitrous oxide + 2 Ferricytochrome c + H2O (R00294, EC 1.7.2.5). Catalysed by nitric oxide reductase subunit B: norZ (Cabys_1327).
* Acetate <=> Acetyl-CoA. ATP + Acetate + CoA <=> AMP + Diphosphate + Acetyl-CoA (R00235, EC 6.2.1.1). Catalysed by acetyl-CoA synthetase: acsA (Cabys_302).
* L-Gulonate <=> L-Gulono-1,4-lactone. L-Gulono-1,4-lactone + H2O <=> L-Gulonate (R02933, EC 3.1.1.17). Catalysed by gluconolactonase: Cabys_4176.
* 5,10-Methylenetetrahydrofolate <=> 5-Methyltetrahydrofolate. 5-Methyltetrahydrofolate + NAD+ <=> 5,10-Methylenetetrahydrofolate + NADH + H+ (R07168, EC 1.5.1.54). Catalysed by methylenetetrahydrofolate reductase (NADH): Cabys_3785.
* 2-Oxo-3-hydroxy-4-phosphobutanoate <=> O-Phospho-4-hydroxy-L-threonine. O-Phospho-4-hydroxy-L-threonine + 2-Oxoglutarate <=> 2-Oxo-3-hydroxy-4-phosphobutanoate + L-Glutamate (R05085, EC 2.6.1.52). Catalysed by phosphoserine aminotransferase: serC.
* 3-Amino-2-oxopropyl phosphate <=> Pyridoxine phosphate. 3-Amino-2-oxopropyl phosphate + 1-Deoxy-D-xylulose 5-phosphate <=> Pyridoxine phosphate + Orthophosphate + 2 H2O (R05838, EC 2.6.99.2). Catalysed by pyridoxine 5-phosphate synthase: Cabys_2707.
* L-4-Hydroxyphenylglycine + L-Arginine + L-Serine <=> Nocardicin G. 5 ATP + 3 L-4-Hydroxyphenylglycine + L-Arginine + L-Serine + H2O <=> 5 AMP + 5 Diphosphate + Nocardicin G + L-4-Hydroxyphenylglycyl-L-arginine (R10880). Catalysed by MbtH protein: mbtH (Cabys_1384).
* Thiamin monophosphate <=> Thiamine. Thiamin monophosphate + H2O <=> Thiamine + Orthophosphate (R02135, EC 3.1.3.1, 3.1.3.100). Catalysed by alkaline phosphatase: Cabys_2257; ribosome biogenesis GTPase / thiamine phosphate phosphatase: rsgA (Cabys_3611).
* Thiamine <=> Thiamin diphosphate. ATP + Thiamine <=> AMP + Thiamin diphosphate (R00619, EC 2.7.6.2). Catalysed by thiamine pyrophosphokinase: Cabys_3976.
* L-Tryptophan <=> Tryptamine. L-Tryptophan <=> Tryptamine + CO2 (R00685, EC 4.1.1.105, 4.1.1.28). Catalysed by aromatic-L-amino-acid/L-tryptophan decarboxylase: Cabys_2336.
* 2-trans,6-trans-Farnesal <=> Farnesoic acid. 2-trans,6-trans-Farnesal + NAD+ + H2O <=> Farnesoic acid + NADH + H+ (R08146, EC 1.2.1.3). Catalysed by aldehyde dehydrogenase (NAD+): Cabys_1691.
* 3-Ureidopropionate <=> beta-Alanine. 3-Ureidopropionate + H2O <=> beta-Alanine + CO2 + Ammonia (R00905, EC 3.5.1.6). Catalysed by beta-ureidopropionase: Cabys_3693.
* (R)-3-Ureidoisobutyrate <=> (R)-3-Amino-2-methylpropanoate. (R)-3-Ureidoisobutyrate + H2O <=> (R)-3-Amino-2-methylpropanoate + CO2 + Ammonia (R04666, EC 3.5.1.6). Catalysed by beta-ureidopropionase: Cabys_3693.
* Dethiobiotin <=> Biotin. Dethiobiotin + Sulfur donor + 2 S-Adenosyl-L-methionine + 2 e- + 2 H+ <=> Biotin + 2 L-Methionine + 2 5'-Deoxyadenosine (R01078, EC 2.8.1.6). Catalysed by biotin synthase: Cabys_3684.
* (S)-Allantoin <=> Allantoate. (S)-Allantoin + H2O <=> Allantoate (R02425, EC 3.5.2.5). Catalysed by allantoinase: Cabys_2125.
* (Gal)1 (GlcNAc)2 (S)1 <=> (Gal)1 (GlcNAc)1 (S)1. G13074 + H2O <=> G01391 + N-Acetyl-D-glucosamine (R07809, EC 3.2.1.52). Catalysed by hexosaminidase: Cabys_2338.
* (Gal)1 (GlcNAc)2 (S)2 <=> (Gal)1 (GlcNAc)1 (S)1. G13073 + H2O <=> G01391 + N-Acetyl-D-glucosamine 6-sulfate (R07810, EC 3.2.1.52). Catalysed by hexosaminidase: Cabys_2338.
* S-Adenosyl-L-homocysteine <=> S-Ribosyl-L-homocysteine. S-Adenosyl-L-homocysteine + H2O <=> S-Ribosyl-L-homocysteine + Adenine (R00194, EC 3.2.2.9). Catalysed by adenosylhomocysteine nucleosidase: Cabys_3768.
* 7,8-Dihydroneopterin 3'-triphosphate <=> 6-Pyruvoyltetrahydropterin. 7,8-Dihydroneopterin 3'-triphosphate <=> 6-Pyruvoyltetrahydropterin + Triphosphate (R04286, EC 4.2.3.12). Catalysed by 6-pyruvoyltetrahydropterin/6-carboxytetrahydropterin synthase: Cabys_1333, Cabys_3981, Cabys_3982.
